One subsystem of SRR9205753.asm1 (Gibbons-Lab/2021_microbiome_course_data), a genome-scale metabolic model of an organism or community that the file does not name: 223 reactions and 83 genes (part 2 of 2).
The model file names no subsystems; reactions are grouped by the subsystem or pathway that their identifiers have in BiGG, VMH, KEGG or MetaCyc, so a group may be only a fragment of its pathway.

119. Ammonia transport out via proton antiport
   H+ [periplasm] + Ammonium [cytosol] => H+ [cytosol] + Ammonium [periplasm]
   Genes: k141_133_74

120. Nitrate transport via ABC system (periplasm), EC 3.6.3.26
   ATP [cytosol] + H2O [cytosol] + Nitrate [periplasm] => ADP [cytosol] + H+ [cytosol] + Nitrate [cytosol] + Phosphate [cytosol]
   Genes: k141_117_20 or k141_124_467 or k141_7_1
   Rhea 13181, 13182; MetaNetX MNXR101991

121. Nitrate transport in via proton symport (periplasm)
   H+ [periplasm] + Nitrate [periplasm] => H+ [cytosol] + Nitrate [cytosol]
   Genes: k141_105_50
   MetaNetX MNXR101993

122. Phosphatidate transport via ABC system (n-C12:0, periplasm)
   ATP [cytosol] + H2O [cytosol] + 1,2-didodecanoyl-sn-glycerol 3-phosphate [cytosol] => ADP [cytosol] + H+ [cytosol] + 1,2-didodecanoyl-sn-glycerol 3-phosphate [periplasm] + Phosphate [cytosol]
   Genes: k141_124_45
   MetaNetX MNXR102304

123. Phosphatidate transport via ABC system (n-C14:0, periplasm)
   ATP [cytosol] + H2O [cytosol] + 1,2-ditetradecanoyl-sn-glycerol 3-phosphate [cytosol] => ADP [cytosol] + H+ [cytosol] + 1,2-ditetradecanoyl-sn-glycerol 3-phosphate [periplasm] + Phosphate [cytosol]
   Genes: k141_124_45
   MetaNetX MNXR102305

124. Phosphatidate transport via ABC system (n-C14:1, periplasm)
   ATP [cytosol] + H2O [cytosol] + 1,2-ditetradec-7-enoyl-sn-glycerol 3-phosphate [cytosol] => ADP [cytosol] + H+ [cytosol] + 1,2-ditetradec-7-enoyl-sn-glycerol 3-phosphate [periplasm] + Phosphate [cytosol]
   Genes: k141_124_45
   MetaNetX MNXR102306

125. Phosphatidate transport via ABC system (n-C16:0, periplasm)
   ATP [cytosol] + H2O [cytosol] + 1,2-dihexadecanoyl-sn-glycerol 3-phosphate [cytosol] => ADP [cytosol] + H+ [cytosol] + 1,2-dihexadecanoyl-sn-glycerol 3-phosphate [periplasm] + Phosphate [cytosol]
   Genes: k141_124_45
   MetaNetX MNXR102307

126. Phosphatidate transport via ABC system (n-C16:1, periplasm)
   ATP [cytosol] + H2O [cytosol] + 1,2-dihexadec-9-enoyl-sn-glycerol 3-phosphate [cytosol] => ADP [cytosol] + H+ [cytosol] + 1,2-dihexadec-9-enoyl-sn-glycerol 3-phosphate [periplasm] + Phosphate [cytosol]
   Genes: k141_124_45
   MetaNetX MNXR102308

127. Phosphatidate transport via ABC system (n-C18:0, periplasm)
   ATP [cytosol] + H2O [cytosol] + 1,2-dioctadecanoyl-sn-glycerol 3-phosphate [cytosol] => ADP [cytosol] + H+ [cytosol] + 1,2-dioctadecanoyl-sn-glycerol 3-phosphate [periplasm] + Phosphate [cytosol]
   Genes: k141_124_45
   MetaNetX MNXR102309

128. Phosphatidate transport via ABC system (n-C18:1, periplasm)
   ATP [cytosol] + H2O [cytosol] + 1,2-dioctadec-11-enoyl-sn-glycerol 3-phosphate [cytosol] => ADP [cytosol] + H+ [cytosol] + 1,2-dioctadec-11-enoyl-sn-glycerol 3-phosphate [periplasm] + Phosphate [cytosol]
   Genes: k141_124_45
   MetaNetX MNXR102310

129. Phosphatidylethanolamine transport via ABC system (n-C12:0, periplasm)
   ATP [cytosol] + H2O [cytosol] + Phosphatidylethanolamine (didodecanoyl, n-C12:0) [cytosol] => ADP [cytosol] + H+ [cytosol] + Phosphatidylethanolamine (didodecanoyl, n-C12:0) [periplasm] + Phosphate [cytosol]
   Genes: k141_124_45
   MetaNetX MNXR102441

130. Phosphatidylethanolamine transport via ABC system (n-C14:0, periplasm)
   ATP [cytosol] + H2O [cytosol] + Phosphatidylethanolamine (ditetradecanoyl, n-C14:0) [cytosol] => ADP [cytosol] + H+ [cytosol] + Phosphatidylethanolamine (ditetradecanoyl, n-C14:0) [periplasm] + Phosphate [cytosol]
   Genes: k141_124_45
   MetaNetX MNXR102442

131. Phosphatidylethanolamine transport via ABC system (n-C14:1, periplasm)
   ATP [cytosol] + H2O [cytosol] + Phosphatidylethanolamine (ditetradec-7-enoyl, n-C14:1) [cytosol] => ADP [cytosol] + H+ [cytosol] + Phosphatidylethanolamine (ditetradec-7-enoyl, n-C14:1) [periplasm] + Phosphate [cytosol]
   Genes: k141_124_45
   MetaNetX MNXR102443

132. Phosphatidylethanolamine transport via ABC system (n-C16:1, periplasm)
   ATP [cytosol] + H2O [cytosol] + Phosphatidylethanolamine (dihexadec-9enoyl, n-C16:1) [cytosol] => ADP [cytosol] + H+ [cytosol] + Phosphatidylethanolamine (dihexadec-9enoyl, n-C16:1) [periplasm] + Phosphate [cytosol]
   Genes: k141_124_45
   MetaNetX MNXR102445

133. Phosphatidylethanolamine transport via ABC system (n-C18:0, periplasm)
   ATP [cytosol] + H2O [cytosol] + Phosphatidylethanolamine (dioctadecanoyl, n-C18:0) [cytosol] => ADP [cytosol] + H+ [cytosol] + Phosphatidylethanolamine (dioctadecanoyl, n-C18:0) [periplasm] + Phosphate [cytosol]
   Genes: k141_124_45
   MetaNetX MNXR102450

134. Phosphatidylethanolamine transport via ABC system (n-C18:1, periplasm)
   ATP [cytosol] + H2O [cytosol] + Phosphatidylethanolamine (dioctadec-11-enoyl, n-C18:1) [cytosol] => ADP [cytosol] + H+ [cytosol] + Phosphatidylethanolamine (dioctadec-11-enoyl, n-C18:1) [periplasm] + Phosphate [cytosol]
   Genes: k141_124_45
   MetaNetX MNXR102459

135. Phosphatidylglycerol transport via ABC system (n-C12:0, periplasm)
   ATP [cytosol] + H2O [cytosol] + Phosphatidylglycerol (didodecanoyl, n-C12:0) [cytosol] => ADP [cytosol] + H+ [cytosol] + Phosphatidylglycerol (didodecanoyl, n-C12:0) [periplasm] + Phosphate [cytosol]
   Genes: k141_124_45
   MetaNetX MNXR102516

136. Phosphatidylglycerol transport via ABC system (n-C14:0, periplasm)
   ATP [cytosol] + H2O [cytosol] + Phosphatidylglycerol (ditetradecanoyl, n-C14:0) [cytosol] => ADP [cytosol] + H+ [cytosol] + Phosphatidylglycerol (ditetradecanoyl, n-C14:0) [periplasm] + Phosphate [cytosol]
   Genes: k141_124_45
   MetaNetX MNXR102517

137. Phosphatidylglycerol transport via ABC system (n-C14:1, periplasm)
   ATP [cytosol] + H2O [cytosol] + Phosphatidylglycerol (ditetradec-7-enoyl, n-C14:1) [cytosol] => ADP [cytosol] + H+ [cytosol] + Phosphatidylglycerol (ditetradec-7-enoyl, n-C14:1) [periplasm] + Phosphate [cytosol]
   Genes: k141_124_45
   MetaNetX MNXR102518

138. Phosphatidylglycerol transport via ABC system (n-C16:0, periplasm)
   ATP [cytosol] + H2O [cytosol] + Phosphatidylglycerol (dihexadecanoyl, n-C16:0) [cytosol] => ADP [cytosol] + H+ [cytosol] + Phosphatidylglycerol (dihexadecanoyl, n-C16:0) [periplasm] + Phosphate [cytosol]
   Genes: k141_124_45
   MetaNetX MNXR102519

139. Phosphatidylglycerol transport via ABC system (n-C16:1, periplasm)
   ATP [cytosol] + H2O [cytosol] + Phosphatidylglycerol (dihexadec-9-enoyl, n-C16:1) [cytosol] => ADP [cytosol] + H+ [cytosol] + Phosphatidylglycerol (dihexadec-9-enoyl, n-C16:1) [periplasm] + Phosphate [cytosol]
   Genes: k141_124_45
   MetaNetX MNXR102520

140. Phosphatidylglycerol transport via ABC system (n-C18:0, periplasm)
   ATP [cytosol] + H2O [cytosol] + Phosphatidylglycerol (dioctadecanoyl, n-C18:0) [cytosol] => ADP [cytosol] + H+ [cytosol] + Phosphatidylglycerol (dioctadecanoyl, n-C18:0) [periplasm] + Phosphate [cytosol]
   Genes: k141_124_45
   MetaNetX MNXR102521

141. Phosphatidylglycerol transport via ABC system (n-C18:1, periplasm)
   ATP [cytosol] + H2O [cytosol] + Phosphatidylglycerol (dioctadec-11-enoyl, n-C18:1) [cytosol] => ADP [cytosol] + H+ [cytosol] + Phosphatidylglycerol (dioctadec-11-enoyl, n-C18:1) [periplasm] + Phosphate [cytosol]
   Genes: k141_124_45
   MetaNetX MNXR102524

142. Phosphatidylglycerophosphate transport via ABC system (n-C12:0, periplasm)
   ATP [cytosol] + H2O [cytosol] + Phosphatidylglycerophosphate (didodecanoyl, n-C12:0) [cytosol] => ADP [cytosol] + H+ [cytosol] + Phosphatidylglycerophosphate (didodecanoyl, n-C12:0) [periplasm] + Phosphate [cytosol]
   Genes: k141_124_45
   MetaNetX MNXR102550

143. Phosphatidylglycerophosphate transport via ABC system (n-C14:0, periplasm)
   ATP [cytosol] + H2O [cytosol] + Phosphatidylglycerophosphate (ditetradecanoyl, n-C14:0) [cytosol] => ADP [cytosol] + H+ [cytosol] + Phosphatidylglycerophosphate (ditetradecanoyl, n-C14:0) [periplasm] + Phosphate [cytosol]
   Genes: k141_124_45
   MetaNetX MNXR102551

144. Phosphatidylglycerophosphate transport via ABC system (n-C14:1, periplasm)
   ATP [cytosol] + H2O [cytosol] + Phosphatidylglycerophosphate (ditetradec-7-enoyl, n-C14:1) [cytosol] => ADP [cytosol] + H+ [cytosol] + Phosphatidylglycerophosphate (ditetradec-7-enoyl, n-C14:1) [periplasm] + Phosphate [cytosol]
   Genes: k141_124_45
   MetaNetX MNXR102552

145. Phosphatidylglycerophosphate transport via ABC system (n-C16:0, periplasm)
   ATP [cytosol] + H2O [cytosol] + Phosphatidylglycerophosphate (dihexadecanoyl, n-C16:0) [cytosol] => ADP [cytosol] + H+ [cytosol] + Phosphatidylglycerophosphate (dihexadecanoyl, n-C16:0) [periplasm] + Phosphate [cytosol]
   Genes: k141_124_45
   MetaNetX MNXR102553

146. Phosphatidylglycerophosphate transport via ABC system (n-C16:1, periplasm)
   ATP [cytosol] + H2O [cytosol] + Phosphatidylglycerophosphate (dihexadec-9-enoyl, n-C16:1) [cytosol] => ADP [cytosol] + H+ [cytosol] + Phosphatidylglycerophosphate (dihexadec-9-enoyl, n-C16:1) [periplasm] + Phosphate [cytosol]
   Genes: k141_124_45
   MetaNetX MNXR102554

147. Phosphatidylglycerophosphate transport via ABC system (n-C18:0, periplasm)
   ATP [cytosol] + H2O [cytosol] + Phosphatidylglycerophosphate (dioctadecanoyl, n-C18:0) [cytosol] => ADP [cytosol] + H+ [cytosol] + Phosphatidylglycerophosphate (dioctadecanoyl, n-C18:0) [periplasm] + Phosphate [cytosol]
   Genes: k141_124_45
   MetaNetX MNXR102555

148. Phosphatidylglycerophosphate transport via ABC system (n-C18:1, periplasm)
   ATP [cytosol] + H2O [cytosol] + Phosphatidylglycerophosphate (dioctadec-11-enoyl, n-C18:1) [cytosol] => ADP [cytosol] + H+ [cytosol] + Phosphatidylglycerophosphate (dioctadec-11-enoyl, n-C18:1) [periplasm] + Phosphate [cytosol]
   Genes: k141_124_45
   MetaNetX MNXR102558

149. Phosphate transport in via three Na+ symporter (periplasm)
   3 Sodium [periplasm] + Phosphate [periplasm] => 3 Sodium [cytosol] + Phosphate [cytosol]
   Genes: k141_121_87
   MetaNetX MNXR102874

150. Inorganic diphosphatase (one proton translocation) (periplasm), EC 3.6.1.1
   H2O [cytosol] + Diphosphate [cytosol] => H+ [periplasm] + 2 Phosphate [cytosol]
   Genes: k141_124_75
   Rhea 24576, 24577; KEGG R00004; MetaNetX MNXR100808

151. L-Prolinylglycine (Pro-Gly) transport via ABC system (periplasm)
   ATP [cytosol] + H2O [cytosol] + L-Prolinylglycine [periplasm] => ADP [cytosol] + H+ [cytosol] + Phosphate [cytosol] + L-Prolinylglycine [cytosol]
   Genes: k141_117_20
   MetaNetX MNXR103190

152. L-proline transport via ABC system (periplasm)
   ATP [cytosol] + H2O [cytosol] + L-Proline [periplasm] => ADP [cytosol] + H+ [cytosol] + Phosphate [cytosol] + L-Proline [cytosol]
   Genes: k141_121_61 or k141_33_13 or k141_68_7 or (k141_68_6 and k141_68_7)
   Rhea 29815, 29816; MetaNetX MNXR103210

153. Putrescine transport via ABC system (periplasm), EC 3.6.3.31
   ATP [cytosol] + H2O [cytosol] + Putrescine [periplasm] => ADP [cytosol] + H+ [cytosol] + Phosphate [cytosol] + Putrescine [cytosol]
   Genes: k141_81_11 or k141_81_13 or (k141_7_1 and k141_81_13) or (k141_81_11 and k141_81_12) or (k141_81_11 and k141_81_13) or (k141_124_69 and k141_81_12 and k141_81_13) or (k141_7_1 and k141_81_12 and k141_81_13) or (k141_81_11 and k141_81_12 and k141_81_13)
   Rhea 29995, 29996; MetaNetX MNXR103338

154. P methyltoluene passive diffusion
   P-methyltoluene [periplasm] => P-methyltoluene [cytosol]
   MetaNetX MNXR103388

155. R 3 Hydroxy acid transport diffusion C70   periplasm
   3 hydroxyheptanoic acid [periplasm] <=> 3 hydroxyheptanoic acid [cytosol]

156. R 3 Hydroxyphenyl acid transport diffusion C100   periplasm
   3 Hydroxy 10 phenyldecanoic acid [periplasm] <=> 3 Hydroxy 10 phenyldecanoic acid [cytosol]

157. R 3 Hydroxyphenyl acid transport diffusion C50   periplasm
   3 Hydroxy 5 phenylpentanoic acic [periplasm] <=> 3 Hydroxy 5 phenylpentanoic acic [cytosol]

158. R 3 Hydroxyphenyl acid transport diffusion C60   periplasm
   3 Hydroxy 6 phenylhexanoic acid [periplasm] <=> 3 Hydroxy 6 phenylhexanoic acid [cytosol]

159. R 3 Hydroxyphenyl acid transport diffusion C70   periplasm
   3 Hydroxy 7 phenylheptanoic acid [periplasm] <=> 3 Hydroxy 7 phenylheptanoic acid [cytosol]

160. R 3 Hydroxyphenyl acid transport diffusion C80   periplasm
   3 Hydroxy 8 phenyloctanoic acid [periplasm] <=> 3 Hydroxy 8 phenyloctanoic acid [cytosol]

161. R 3 Hydroxyphenyl acid transport diffusion C90   periplasm
   3 Hydroxy 9 phenylnonanoic acid [periplasm] <=> 3 Hydroxy 9 phenylnonanoic acid [cytosol]

162. D-ribose transport via ABC system (periplasm), EC 3.6.3.17
   ATP [cytosol] + H2O [cytosol] + D-Ribose [periplasm] => ADP [cytosol] + H+ [cytosol] + Phosphate [cytosol] + D-Ribose [cytosol]
   Genes: k141_133_200 or k141_54_93
   Rhea 29903, 29904; MetaNetX MNXR104034

163. L-rhamnose transport via proton symport (periplasm)
   H+ [periplasm] + L-Rhamnose [periplasm] => H+ [cytosol] + L-Rhamnose [cytosol]
   Genes: k141_124_417
   Rhea 29947, 29948; MetaNetX MNXR104041

164. Salmochelin S4 transport via ABC system periplasm
   ATP [cytosol] + H2O [cytosol] + Salmochelin-S4 [cytosol] => ADP [cytosol] + H+ [cytosol] + Phosphate [cytosol] + Salmochelin-S4 [periplasm]
   Genes: k141_124_45
   MetaNetX MNXR104260

165. Sulfite transport via ABC system (periplasm)
   ATP [cytosol] + H2O [cytosol] + Sulfite [periplasm] => ADP [cytosol] + H+ [cytosol] + Phosphate [cytosol] + Sulfite [cytosol]
   Genes: k141_105_303 or k141_7_1
   MetaNetX MNXR104458

166. Sulfate transport via sodium symport
   Sodium [periplasm] + Sulfate [periplasm] => Sodium [cytosol] + Sulfate [cytosol]
   Genes: k141_81_93

167. Sucrose transport via PEP:Pyr  (periplasm)
   Phosphoenolpyruvate [cytosol] + Sucrose [periplasm] => Pyruvate [cytosol] + Sucrose 6-phosphate [cytosol]
   Genes: k141_133_103
   MetaNetX MNXR104643

168. D-tartrate transport via proton symport (3 H) (periplasm)
   3 H+ [periplasm] + D-tartrate [periplasm] => 3 H+ [cytosol] + D-tartrate [cytosol]
   Genes: k141_63_378
   MetaNetX MNXR104725

169. Thymidine transport in via proton symport (periplasm)
   H+ [periplasm] + Thymidine [periplasm] => H+ [cytosol] + Thymidine [cytosol]
   Genes: k141_93_7
   Rhea 29955, 29956; MetaNetX MNXR104818

170. L-threonine transport via ABC system (periplasm)
   ATP [cytosol] + H2O [cytosol] + L-Threonine [periplasm] => ADP [cytosol] + H+ [cytosol] + Phosphate [cytosol] + L-Threonine [cytosol]
   Genes: k141_105_305 or (k141_105_305 and k141_133_200)
   MetaNetX MNXR104849

171. Trinitrotoluene transport via diffusion  periplasm to cytosol  irreversible
   2 4 6 Trinitrotoluene [periplasm] => 2 4 6 Trinitrotoluene [cytosol]

172. Toluene transport via diffusion
   Toluene [periplasm] => Toluene [cytosol]
   MetaNetX MNXR104917

173. Trehalose transport via PEP:Pyr PTS (periplasm), EC 2.7.1.69
   Phosphoenolpyruvate [cytosol] + Trehalose [periplasm] => Pyruvate [cytosol] + Alpha,alpha'-Trehalose 6-phosphate [cytosol]
   Genes: k141_133_103
   MetaNetX MNXR104931

174. Tetracycline transport
   H+ [periplasm] + Tetracycline [periplasm] => H+ [cytosol] + Tetracycline [cytosol]

175. Uracil transport in via proton symport (periplasm)
   H+ [periplasm] + Uracil [periplasm] => H+ [cytosol] + Uracil [cytosol]
   Genes: k141_133_73 or k141_9_37
   Rhea 29239, 29240; MetaNetX MNXR105148

176. Urea transport via facilitate diffusion (periplasm)
   Urea [periplasm] <=> Urea [cytosol]
   Genes: k141_30_30
   Rhea 32799, 32800; MetaNetX MNXR105156

177. Uridine transport in via proton symport (periplasm)
   H+ [periplasm] + Uridine [periplasm] => H+ [cytosol] + Uridine [cytosol]
   Genes: k141_93_7
   Rhea 29951, 29952; MetaNetX MNXR105166

178. L-valine transport via ABC system (periplasm)
   ATP [cytosol] + H2O [cytosol] + L-Valine [periplasm] => ADP [cytosol] + H+ [cytosol] + Phosphate [cytosol] + L-Valine [cytosol]
   Genes: k141_105_305 or k141_121_61 or k141_130_83 or (k141_105_305 and k141_133_200) or (k141_105_305 and k141_33_13)
   Rhea 29803, 29804; MetaNetX MNXR105187

179. Xanthine transport in via proton symport (periplasm)
   H+ [periplasm] + Xanthine [periplasm] => H+ [cytosol] + Xanthine [cytosol]
   Genes: k141_133_73 or k141_9_37
   Rhea 29663, 29664; MetaNetX MNXR105227

180. Xanthosine transport via proton symport (periplasm)
   H+ [periplasm] + Xanthosine [periplasm] => H+ [cytosol] + Xanthosine [cytosol]
   Genes: k141_93_7
   Rhea 28939, 28940; MetaNetX MNXR105246

181. D-xylose transport in via proton symport (periplasm)
   H+ [periplasm] + D-Xylose [periplasm] => H+ [cytosol] + D-Xylose [cytosol]
   Genes: k141_102_111 or k141_117_143 or k141_63_132
   Rhea 28959, 28960; MetaNetX MNXR105271

182. 4-hydroxybenzoate transport out via antiporter
   4-Hydroxybenzoate [cytosol] + H+ [periplasm] => 4-Hydroxybenzoate [periplasm] + H+ [cytosol]
   Genes: k141_63_338

183. UHBZ1t LPAREN pp RPAREN
   4-Hydroxybenzoate [periplasm] + H+ [periplasm] => 4-Hydroxybenzoate [cytosol] + H+ [cytosol]
   MetaNetX MNXR105109

184. Autoinducer-2 ABC transporter
   ATP [cytosol] + H2O [cytosol] + (2R,4S)-2-methyl-2,3,3,4-tetrahydroxytetrahydrofuran [periplasm] => ADP [cytosol] + H+ [cytosol] + (2R,4S)-2-methyl-2,3,3,4-tetrahydroxytetrahydrofuran [cytosol] + Phosphate [cytosol]
   Genes: k141_133_200

185. Quorum signal AI-2 exporter
   (2R,4S)-2-methyl-2,3,3,4-tetrahydroxytetrahydrofuran [cytosol] => (2R,4S)-2-methyl-2,3,3,4-tetrahydroxytetrahydrofuran [periplasm]

186. L-arabinose transport via proton symport (periplasm)
   L-Arabinose [periplasm] + H+ [periplasm] => L-Arabinose [cytosol] + H+ [cytosol]
   Genes: k141_102_111
   MetaNetX MNXR95936

187. L-arabinose transport via proton antiport (periplasm)
   L-Arabinose [cytosol] + H+ [periplasm] => L-Arabinose [periplasm] + H+ [cytosol]
   Genes: k141_121_131
   MetaNetX MNXR95937

188. Arsenate reversible transport via symport (periplasm)
   Arsenate [periplasm] + H+ [periplasm] => Arsenate [cytosol] + H+ [cytosol]
   Genes: k141_53_47
   MetaNetX MNXR96074

189. Arsenate transporter via sodium antiport (periplasm)
   Arsenate [cytosol] + Sodium [periplasm] => Arsenate [periplasm] + Sodium [cytosol]
   MetaNetX MNXR96075

190. Lysine/Cadaverine antiporter (periplasm)
   1,5-Diaminopentane [cytosol] + H+ [periplasm] + L-Lysine [periplasm] => 1,5-Diaminopentane [periplasm] + H+ [cytosol] + L-Lysine [cytosol]
   MetaNetX MNXR96445

191. L-lysine transport out via proton antiport (cytoplasm to periplasm)
   H+ [periplasm] + L-Lysine [cytosol] => H+ [cytosol] + L-Lysine [periplasm]
   Genes: k141_133_28
   MetaNetX MNXR101267

192. Cadmium (Cd+2) transport out via proton antiport (periplasm)
   Cadmium [cytosol] + H+ [periplasm] + Potassium [periplasm] => Cadmium [periplasm] + H+ [cytosol] + Potassium [cytosol]
   Genes: k141_105_155 or (k141_133_79 and k141_54_95)
   MetaNetX MNXR96498

193. Ammonium transport out via K+ antiport (periplasm)
   Potassium [cytosol] + Ammonium [periplasm] => Potassium [periplasm] + Ammonium [cytosol]
   Genes: k141_81_100
   MetaNetX MNXR101952

194. Cobalt transport out via proton antiporter (periplasm)
   Co2+ [cytosol] + H+ [periplasm] + Potassium [periplasm] => Co2+ [periplasm] + H+ [cytosol] + Potassium [cytosol]
   Genes: k141_105_155 or (k141_133_79 and k141_54_95)
   MetaNetX MNXR96822

195. Iron(II) transport out via antiport (periplasm)
   Fe2+ [cytosol] + H+ [periplasm] + Potassium [periplasm] => Fe2+ [periplasm] + H+ [cytosol] + Potassium [cytosol]
   Genes: k141_105_155 or (k141_133_79 and k141_54_95)
   MetaNetX MNXR99507

196. Iron (II) transport via ABC system (GTP) (periplasm)
   Fe2+ [periplasm] + GTP [cytosol] + H2O [cytosol] => Fe2+ [cytosol] + GDP [cytosol] + H+ [cytosol] + Phosphate [cytosol]
   Genes: k141_130_149
   MetaNetX MNXR99502

197. H+/K+ gastric/non-gastric P-ATPase and ABC ATPase (periplasm), EC 3.6.3.10, 3.6.3.12
   ATP [cytosol] + H2O [cytosol] + Potassium [periplasm] => ADP [cytosol] + H+ [periplasm] + Potassium [cytosol] + Phosphate [cytosol]
   Genes: k141_92_15 and k141_92_16 and k141_92_17
   Rhea 16777, 16778; MetaNetX MNXR100657

198. Nickel transport out via antiport (periplasm)
   H+ [periplasm] + Potassium [periplasm] + Nickel [cytosol] => H+ [cytosol] + Potassium [cytosol] + Nickel [periplasm]
   Genes: k141_105_155 or (k141_133_79 and k141_54_95)
   MetaNetX MNXR101957

199. Zinc transport out via antiport (periplasm)
   H+ [periplasm] + Potassium [periplasm] + Zinc [cytosol] => H+ [cytosol] + Potassium [cytosol] + Zinc [periplasm]
   Genes: k141_105_155 or (k141_133_79 and k141_54_95)
   MetaNetX MNXR105279

200. D-carnitine transport via ABC system (periplasm)
   ATP [cytosol] + D-Carnitine [periplasm] + H2O [cytosol] => ADP [cytosol] + D-Carnitine [cytosol] + H+ [cytosol] + Phosphate [cytosol]
   Genes: k141_68_6 and k141_68_7
   MetaNetX MNXR96902

201. L-carnitine/D-carnitine antiporter (periplasm)
   D-Carnitine [cytosol] + L-Carnitine [periplasm] => D-Carnitine [periplasm] + L-Carnitine [cytosol]
   MetaNetX MNXR96909

202. Chromate transport via ABC system (periplasm)
   ATP [cytosol] + Chromate [periplasm] + H2O [cytosol] => ADP [cytosol] + Chromate [cytosol] + H+ [cytosol] + Phosphate [cytosol]
   Genes: k141_105_303 or k141_7_1
   MetaNetX MNXR96912

203. Chromate transport out via proton antiport (cytoplasm to periplasm)
   Chromate [cytosol] + H+ [periplasm] => Chromate [periplasm] + H+ [cytosol]
   Genes: k141_130_10 and k141_63_328
   MetaNetX MNXR96913

204. L-cysteine export via ABC system (cytoplasm to periplasm), EC 3.6.3.21
   ATP [cytosol] + L-Cysteine [cytosol] + H2O [cytosol] => ADP [cytosol] + L-Cysteine [periplasm] + H+ [cytosol] + Phosphate [cytosol]
   Genes: k141_28_19 or k141_81_61
   Rhea 29783, 29784; MetaNetX MNXR97026

205. L-cysteine uptake via ABC system (periplasm), EC 3.6.3.21
   ATP [cytosol] + L-Cysteine [periplasm] + H2O [cytosol] => ADP [cytosol] + L-Cysteine [cytosol] + H+ [cytosol] + Phosphate [cytosol]
   Genes: k141_124_69
   Rhea 29783, 29784; MetaNetX MNXR97025

206. D-arabinose transport via proton symport (periplasm)
   D Arabinose [periplasm] + H+ [periplasm] => D Arabinose [cytosol] + H+ [cytosol]
   Genes: k141_102_111
   MetaNetX MNXR97148

207. D-arabinose transport via proton antiport (periplasm)
   D Arabinose [cytosol] + H+ [periplasm] => D Arabinose [periplasm] + H+ [cytosol]
   Genes: k141_121_131
   MetaNetX MNXR97149

208. Glycine betaine transport via ABC system (periplasm)
   ATP [cytosol] + Glycine betaine [periplasm] + H2O [cytosol] => ADP [cytosol] + Glycine betaine [cytosol] + H+ [cytosol] + Phosphate [cytosol]
   Genes: k141_68_7 or (k141_68_6 and k141_68_7) or (k141_68_5 and k141_68_6 and k141_68_7)
   Rhea 32783, 32784; MetaNetX MNXR100314

209. Glycine betaine transport via proton antiport (periplasm)
   Glycine betaine [cytosol] + H+ [periplasm] => Glycine betaine [periplasm] + H+ [cytosol]

210. Glycine transport in via sodium symport (periplasm)
   Glycine [periplasm] + Sodium [periplasm] => Glycine [cytosol] + Sodium [cytosol]
   Genes: k141_9_40
   MetaNetX MNXR100351

211. Glycine transport via facillitated diffusion
   Glycine [cytosol] <=> Glycine [periplasm]
   Genes: k141_30_30

212. Guanosine transport in via proton symport (periplasm)
   Guanosine [periplasm] + H+ [periplasm] => Guanosine [cytosol] + H+ [cytosol]
   Genes: k141_93_7
   MetaNetX MNXR100434

213. Guanosine transport out via proton antiport (periplasm)
   Guanosine [cytosol] + H+ [periplasm] => Guanosine [periplasm] + H+ [cytosol]
   Genes: k141_31_102

214. Inosine transport in via proton symport (periplasm)
   H+ [periplasm] + Inosine [periplasm] => H+ [cytosol] + Inosine [cytosol]
   Genes: k141_93_7
   Rhea 29963, 29964; MetaNetX MNXR100850

215. Inosine transport out via proton antiport (perisplasm)
   H+ [periplasm] + Inosine [cytosol] => H+ [cytosol] + Inosine [periplasm]
   Genes: k141_31_102

216. Melibiose transport in via symport (periplasm)
   H+ [periplasm] + Melibiose [periplasm] => H+ [cytosol] + Melibiose [cytosol]
   Genes: k141_63_132
   MetaNetX MNXR138587

217. Melibiose transport in via antiport (periplasm)
   H+ [periplasm] + Melibiose [cytosol] => H+ [cytosol] + Melibiose [periplasm]
   Genes: k141_121_131
   MetaNetX MNXR138588

218. Manganese transport in via permease (no H+)
   Manganese [cytosol] => Manganese [periplasm]
   Genes: k141_53_114

219. Manganese (Mn+2) transport in via proton symport (periplasm)
   H+ [periplasm] + Manganese [periplasm] => H+ [cytosol] + Manganese [cytosol]
   Genes: k141_121_275 or k141_133_119
   Rhea 29007, 29008; MetaNetX MNXR101681

220. Protoheme transport via ABC system  periplasm to cytosol
   ATP [cytosol] + H2O [cytosol] + Protoheme [periplasm] => ADP [cytosol] + H+ [cytosol] + Protoheme [cytosol] + Phosphate [cytosol]
   Genes: k141_102_311 and k141_113_319

221. Protoheme transport via ABC system (periplasm), EC 3.6.3.41
   ATP [cytosol] + H2O [cytosol] + Protoheme [cytosol] => ADP [cytosol] + H+ [cytosol] + Protoheme [periplasm] + Phosphate [cytosol]
   Genes: k141_130_83
   Rhea 19261, 19262; MetaNetX MNXR102624

222. Spermidine transport via ABC system (periplasm), EC 3.6.3.31
   ATP [cytosol] + H2O [cytosol] + Spermidine [periplasm] => ADP [cytosol] + H+ [cytosol] + Phosphate [cytosol] + Spermidine [cytosol]
   Genes: k141_81_11 or (k141_81_11 and k141_81_12) or (k141_81_11 and k141_81_12 and k141_81_13)
   Rhea 29999, 30000; MetaNetX MNXR104494

223. Spermidine transport out via proton antiport (periplasm)
   H+ [periplasm] + Spermidine [cytosol] => H+ [cytosol] + Spermidine [periplasm]
   Rhea 28735, 28736; MetaNetX MNXR104497

Subsystem: Transport, Inner Membrane